Cysteine and methionine metabolism in Enterococcus faecalis
Subsystem of 657310.3 (emmamglass/Bacterial_Pathogens_GENRE_Database), a genome-scale metabolic model of Enterococcus faecalis. It holds 22 reactions and 31 genes.
The model file names no subsystems; reactions are grouped by the subsystem or pathway that their identifiers have in BiGG, VMH, KEGG or MetaCyc, so a group may be only a fragment of its pathway.
The model names genes by KEGG entries, such as efa:EF0290. These are probably homologs, not this organism's own genes.

reaction | equation | compartment | EC | gene rule | PMID
rxn01735_c: L-Cystine L-Cysteine-Lyase (Deaminating) | L-Cystine + H2O <=> Thiocysteine + NH3 + Pyruvate | cytosol | 4.4.1.1, 4.4.1.8 | efa:EF0290 or tta:Theth_1508 or ene:ENT_26640 or efs:EFS1_0026 | -
rxn30634_c: Beta-cystathionase | (2R)-2-azaniumyl-4-{[(2R)-2-azaniumyl-2-carboxylatoethyl]sulfanyl}butanoate + H2O => Homocysteine + NH3 + Pyruvate | cytosol | 4.4.1.8 | efa:EF0290 or tta:Theth_1508 or ene:ENT_26640 or efs:EFS1_0026 | -
rxn35345_c: 5-Methyltetrahydrofolate:L-homocysteine S-methyltransferase | 5-Methyltetrahydrofolate + Homocysteine <=> L-Methionine + Tetrahydrofolate | cytosol | 2.1.1.13 | daa:AKL17_2636 | -
rxn30731_c: L-Methionine methanethiol-lyase (deaminating) | L-Methionine + H2O => NH3 + 2-Oxobutyrate + MTTL | cytosol | 4.4.1.11 | cbi:CLJ_B0032 or gai:IMCC3135_27095 | -
rxn28979_c: Methionine Adenosyltransferase | H2O + ATP + L-Methionine => Phosphate + PPi + S-Adenosyl-L-methionine + H+ | cytosol | 2.5.1.6 | efa:EF0784 | -
rxn35283_c: DNA (cytosine-5-)-methyltransferase | S-Adenosyl-L-methionine + DNA cytosine <=> S-Adenosyl-homocysteine + DNA 5-methylcytosine + H+ | cytosol | 2.1.1.37 | ank:AnaeK_3948 or hpys:HPSA20_0063 or cfc:CFLV_04935 or mbh:MMB_0688 or blau:DQQ01_14690 | -
rxn00143_c: S-Adenosyl-L-homocysteine homocysteinylribohydrolase | H2O + S-Adenosyl-homocysteine <=> S-Ribosylhomocysteine + Adenine | cytosol | 3.2.2.9 | efa:EF2694 | -
rxn30734_c: 5'-methylthioadenosine nucleosidase | H2O + 5-Methylthioadenosine <=> 5-Methylthio-D-ribose + Adenine | cytosol | 3.2.2.16, 3.2.2.9 | efa:EF2694 | -
rxn14169_c: S-(5-deoxy-D-ribos-5-yl)-L-homocysteine homocysteine-lyase[(4S)-4,5-dihydroxypentan-2,3-dione-forming] | S-Ribosylhomocysteine => N-(3-Oxododecanoyl)homoserine lactone + Homocysteine | cytosol | 4.4.1.21 | efa:EF1182 | -
rxn35284_c: 5-Methyltetrahydropteroyltriglutamate---Homocysteine S-Methyltransferase | Homocysteine + 5-Methyltetrahydropteroyltri-L-glutamate => L-Methionine + Tetrahydropteroyltri-L-glutamate | cytosol | 2.1.1.14 | efl:EF62_0728 | -
rxn32249_c: 2-keto-4-methylthiobutyrate transamination | 4-methylthio 2-oxobutyrate + L-Glutamate <=> 2-Oxoglutarate + L-Methionine | cytosol | 2.6.1.5, 2.6.1.57 | mdv:C5Q96_00430 | -
rxn33740_c: L-Cysteate:2-oxoglutarate aminotransferase | 2-Oxoglutarate + L-Cysteate <=> 3-Sulfopyruvate + L-Glutamate | cytosol | 2.6.1.1 | pfu:PF0522 | -
rxn33295_c: 3-Sulfino-L-Alanine:2-Oxoglutarate Aminotransferase | 2-Oxoglutarate + 3-Sulfinoalanine <=> 3-Sulfinopyruvate + L-Glutamate | cytosol | 2.6.1.1 | pfu:PF0522 | -
rxn34671_c: CGT | L-Glutamate + Mercaptopyruvate <=> 2-Oxoglutarate + L-Cysteine | cytosol | 2.6.1.1, 2.6.1.3 | pfu:PF0522 | -
rxn33352_c: L-Cysteine Hydrogen-Sulfide-Lyase (Deaminating; Pyruvate-Forming) | L-Cysteine + H2O => Pyruvate + H2S + NH3 + H+ | cytosol | 4.1.99.1, 4.4.1.1, 4.4.1.28 | efa:EF0290 or tta:Theth_1508 or ene:ENT_26640 or efs:EFS1_0026 | -
rxn32343_c: Cysteine Synthase | H2S + O-Acetyl-L-serine => Acetate + L-Cysteine | cytosol | 2.5.1.47, 2.5.1.65 | efs:EFS1_0230 or efs:EFS1_1340 | -
rxn35281_c: O-Acetyl-L-Homoserine:Hydrogen Sulfide S-(3-Amino-3-Carboxypropyl)Transferase | O-Acetyl-L-homoserine + H2S => Acetate + Homocysteine | cytosol | 2.5.1.49, 4.2.99.10 | tpi:TREPR_0229 or mbry:B1812_01580 | -
rxn06077_c: L-methionine:oxidized-thioredoxin S-oxidoreductase | H2O + L-Methionine + trdox <=> L-Methionine S-oxide + trdrd | cytosol | 1.8.4.13, 1.8.4.14 | efs:EFS1_0890 | -
rxn02228_c: 3-Mercaptolactate:NAD+ oxidoreductase | 3-Mercaptolactate + NAD <=> Mercaptopyruvate + NADH + H+ | cytosol | 1.1.1.27 | efa:EF0641 or efa:EF0255 | -
rxn00426_c: L-Serine hydro-lyase (deaminating) | L-Serine <=> Dehydroalanine + H2O | cytosol | 4.3.1.17 | efa:EF0099 or ene:ENT_18860 or efl:EF62_0483 or efi:OG1RF_12085 | -
rxn27109_c: Serine Acetyltransferase | Acetyl-CoA + L-Serine <=> CoA + O-Acetyl-L-serine | cytosol | 2.3.1.30 | efs:EFS1_0045 | -
rxn00624_c: 3-Sulfino-L-alanine 4-carboxy-lyase | 3-Sulfinoalanine + H+ <=> Sulfur dioxide + L-Alanine | cytosol | 4.1.1.12 | ene:ENT_30620 | -

Genes: cbi:CLJ_B0032, gai:IMCC3135_27095, efa:EF0290, tta:Theth_1508, ene:ENT_26640, efs:EFS1_0026, efa:EF0641, efa:EF0255, ank:AnaeK_3948, hpys:HPSA20_0063, cfc:CFLV_04935, mbh:MMB_0688, blau:DQQ01_14690, efa:EF0784, daa:AKL17_2636, efa:EF0099, ene:ENT_18860, efl:EF62_0483, efi:OG1RF_12085, efa:EF2694, efa:EF1182, efs:EFS1_0230, efs:EFS1_1340, efs:EFS1_0045, tpi:TREPR_0229, mbry:B1812_01580, mdv:C5Q96_00430, efs:EFS1_0890, ene:ENT_30620, efl:EF62_0728, pfu:PF0522